One subsystem of Path2Models BMID000000141259, a genome-scale metabolic model of Alicycliphilus denitrificans (strain DSM 14773 / CIP 107495 / K601): 1 reaction and 2 genes.
The model assigns no subsystems; reactions are grouped by the KEGG pathway of their KEGG reaction, so a group may be only a fragment of its pathway. Arrows are two-way because the pipeline did not curate directions.

1. dTDPglucose 4,6-hydro-lyase, EC 4.2.1.46
   H2O + dTDP-4-dehydro-6-deoxy-alpha-D-glucose <=> dTDP-alpha-D-glucose  (intracellular)
   Genes: Alide2_0607 or MetaCyc_GHU6_612_MONOMER

Subsystem: Biosynthesis of vancomycin group antibiotics